SRR9275225.asm1 (Gibbons-Lab/2021_microbiome_course_data): Arginine and proline metabolism
Organism: an organism or community that the file does not name
33 reactions and 21 genes.
The model file names no subsystems; reactions are grouped by the subsystem or pathway that their identifiers have in BiGG, VMH, KEGG or MetaCyc, so a group may be only a fragment of its pathway.

1. Acetylornithine deacetylase (ACODA), EC 3.5.1.14, 3.5.1.16
   N2-Acetyl-L-ornithine + H2O -> Acetate + Ornithine  (cytosol)
   Genes: k141_61_94

2. Ornithine carbamoyltransferase (OCBT), EC 2.1.3.3
   Carbamoyl phosphate + Ornithine <-> L-Citrulline + H+ + Phosphate  (cytosol)
   Genes: k141_61_97

3. Argininosuccinate synthase (ARGSS), EC 6.3.4.5
   L-Aspartate + ATP + L-Citrulline -> AMP + N(omega)-(L-Arginino)succinate + H+ + Diphosphate  (cytosol)
   Genes: k141_61_100 or k141_61_99

4. Argininosuccinate lyase (ARGSL), EC 4.3.2.1
   N(omega)-(L-Arginino)succinate <-> L-Arginine + Fumarate  (cytosol)
   Genes: k141_61_100 or k141_61_99 or k141_9_19

5. L Arginine pyruvate transaminase (ARUH), EC 2.6.1.84
   L-Arginine + Pyruvate <-> 2-Oxoarginine + L-Alanine  (cytosol)
   Genes: k141_23_20

6. Ornithine transaminase (ORNTA), EC 2.6.1.13
   2-Oxoglutarate + Ornithine <-> L-Glutamate 5-semialdehyde + L-Glutamate  (cytosol)
   Genes: k141_61_96

7. L-glutamate 5-semialdehyde dehydratase (spontaneous) (G5SADs)
   L-Glutamate 5-semialdehyde -> 1-Pyrroline-5-carboxylate + H2O + H+  (cytosol)
   Genes: none (spontaneous)

8. Pyrroline-5-carboxylate reductase (P5CR), EC 1.5.1.2
   1-Pyrroline-5-carboxylate + 2 H+ + Nicotinamide adenine dinucleotide phosphate - reduced -> Nicotinamide adenine dinucleotide phosphate + L-Proline  (cytosol)
   Genes: k141_33_3

9. Pyrroline-5-carboxylate reductase(nadh) (P5CRx), EC 1.5.1.2, 1.5.99.8
   1-Pyrroline-5-carboxylate + 2 H+ + Nicotinamide adenine dinucleotide - reduced -> Nicotinamide adenine dinucleotide + L-Proline  (cytosol)
   Genes: k141_33_3

10. N-acetylglutamate synthase (ACGS), EC 2.3.1.1
   Acetyl-CoA + L-Glutamate -> N-Acetyl-L-glutamate + Coenzyme A + H+  (cytosol)
   Genes: k141_61_94 or k141_71_12

11. Acetylglutamate kinase (ACGK), EC 2.7.2.8
   N-Acetyl-L-glutamate + ATP -> N-Acetyl-L-glutamyl 5-phosphate + ADP  (cytosol)
   Genes: k141_61_95

12. N-acetyl-g-glutamyl-phosphate reductase (AGPR), EC 1.2.1.38
   N-Acetyl-L-glutamate 5-semialdehyde + Nicotinamide adenine dinucleotide phosphate + Phosphate <-> N-Acetyl-L-glutamyl 5-phosphate + H+ + Nicotinamide adenine dinucleotide phosphate - reduced  (cytosol)
   Genes: k141_61_93

13. Acetylornithine transaminase (ACOTA), EC 2.6.1.11
   N2-Acetyl-L-ornithine + 2-Oxoglutarate <-> N-Acetyl-L-glutamate 5-semialdehyde + L-Glutamate  (cytosol)
   Genes: k141_61_96

14. Glutamate 5-kinase (GLU5K), EC 2.7.2.11
   ATP + L-Glutamate -> ADP + L-Glutamate 5-phosphate  (cytosol)
   Genes: k141_11_39 or k141_61_125

15. Glutamate-5-semialdehyde dehydrogenase (G5SD), EC 1.2.1.41
   L-Glutamate 5-phosphate + H+ + Nicotinamide adenine dinucleotide phosphate - reduced -> L-Glutamate 5-semialdehyde + Nicotinamide adenine dinucleotide phosphate + Phosphate  (cytosol)
   Genes: k141_61_125

16. Glutamate 5 semialdehyde dehydrogenase (G5SD2), EC 1.2.1.41
   L-Glutamate 5-phosphate + H+ + Nicotinamide adenine dinucleotide - reduced -> L-Glutamate 5-semialdehyde + Nicotinamide adenine dinucleotide + Phosphate  (cytosol)
   Genes: k141_61_125

17. Adenosylmethionine decarboxylase (ADMDC), EC 4.1.1.50
   S-Adenosyl-L-methionine + H+ -> S-Adenosylmethioninamine + CO2  (cytosol)

18. Spermidine synthase (SPMS), EC 2.5.1.16
   S-Adenosylmethioninamine + Putrescine -> 5-Methylthioadenosine + H+ + Spermidine  (cytosol)

19. Methylthioadenosine nucleosidase (MTAN), EC 3.2.2.16, 3.2.2.9
   5-Methylthioadenosine + H2O -> 5-Methylthio-D-ribose + Adenine  (cytosol)
   Genes: k141_70_34

20. 5-methylthioribose kinase (MTRK), EC 2.7.1.100
   5-Methylthio-D-ribose + ATP -> 5-Methylthio-5-deoxy-D-ribose 1-phosphate + ADP + H+  (cytosol)

21. 5-methylthioribose-1-phosphate isomerase (MTRI), EC 5.3.1.23
   5-Methylthio-5-deoxy-D-ribose 1-phosphate <-> 5-Methylthio-5-deoxy-D-ribulose 1-phosphate  (cytosol)

22. 5-Methylthio-5-deoxy-D-ribulose 1-phosphate dehydratase (MDRPD), EC 4.2.1.109
   5-Methylthio-5-deoxy-D-ribulose 1-phosphate -> 2,3-diketo-5-methylthio-1-phosphopentane + H2O  (cytosol)

23. Carbamoyl-phosphate synthase (glutamine-hydrolysing) (CBPS), EC 6.3.5.5
   2 ATP + L-Glutamine + H2O + Bicarbonate -> 2 ADP + Carbamoyl phosphate + L-Glutamate + 2 H+ + Phosphate  (cytosol)
   Genes: k141_32_69 or k141_32_70 or k141_75_45 or (k141_32_69 and k141_32_70)

24. Putrescine Transaminase (PTRCTA), EC 2.6.1.29, 2.6.1.82
   2-Oxoglutarate + Putrescine -> 4-Aminobutanal + L-Glutamate  (cytosol)
   Genes: k141_23_14

25. Aminobutyraldehyde dehydrogenase (ABUTD), EC 1.2.1.-, 1.2.1.19, 1.2.1.3
   4-Aminobutanal + H2O + Nicotinamide adenine dinucleotide -> 4-Aminobutanoate + 2 H+ + Nicotinamide adenine dinucleotide - reduced  (cytosol)
   Genes: k141_61_31

26. 4-aminobutyrate transaminase (ABTA), EC 2.6.1.19
   4-Aminobutanoate + 2-Oxoglutarate -> L-Glutamate + Succinic semialdehyde  (cytosol)
   Genes: k141_23_14 or k141_61_96

27. Succinate-semialdehyde dehydrogenase (NAD) (SSALx), EC 1.2.1.16, 1.2.1.24
   H2O + Nicotinamide adenine dinucleotide + Succinic semialdehyde -> 2 H+ + Nicotinamide adenine dinucleotide - reduced + Succinate  (cytosol)
   Genes: k141_24_154 or k141_61_31

28. Succinate-semialdehyde dehydrogenase (NADP) (SSALy), EC 1.2.1.16, 1.2.1.79
   H2O + Nicotinamide adenine dinucleotide phosphate + Succinic semialdehyde -> 2 H+ + Nicotinamide adenine dinucleotide phosphate - reduced + Succinate  (cytosol)
   Genes: k141_24_154 or k141_61_31

29. L erythro 4 Hydroxyglutamate2 oxoglutarate aminotransferase (EHGLAT), EC 2.6.1.23
   2-Oxoglutarate + L erythro 4 Hydroxyglutamate -> 4 Hydroxy 2 oxoglutarate + L-Glutamate  (cytosol)
   Genes: k141_11_40

30. L hydroxyproline reductase  NAD (HPROa), EC 1.5.1.12, 1.5.1.2
   L 1 Pyrroline 3 hydroxy 5 carboxylate + 2 H+ + Nicotinamide adenine dinucleotide - reduced -> Trans 4 Hydroxy L proline + Nicotinamide adenine dinucleotide  (cytosol)
   Genes: k141_33_3

31. L hydroxyproline reductase  NADP (HPROb), EC 1.5.1.12, 1.5.1.2
   L 1 Pyrroline 3 hydroxy 5 carboxylate + 2 H+ + Nicotinamide adenine dinucleotide phosphate - reduced <-> Trans 4 Hydroxy L proline + Nicotinamide adenine dinucleotide phosphate  (cytosol)
   Genes: k141_33_3

32. Trans-4-Hydroxy-L-proline:NAD+ 5-oxidoreductase Arginine and proline metabolism EC:1.5.1.2 (HPROx), EC 1.5.1.12
   Trans 4 Hydroxy L proline + Nicotinamide adenine dinucleotide <-> L 1 Pyrroline 3 hydroxy 5 carboxylate + 2 H+ + Nicotinamide adenine dinucleotide - reduced  (cytosol)
   Genes: k141_33_3

33. L-1-pyrroline-3-hydroxy-5-carboxylate dehydrogenase (PHCD), EC 1.2.1.88, 1.5.1.12
   L 1 Pyrroline 3 hydroxy 5 carboxylate + 2 H2O + Nicotinamide adenine dinucleotide -> L erythro 4 Hydroxyglutamate + H+ + Nicotinamide adenine dinucleotide - reduced  (cytosol)